Model Exported from COBRA Toolbox (hongzhonglu/yeast_GEM_multi_omics_analysis): Glyoxylate and dicarboxylate metabolism
Organism: Saccharomyces cerevisiae S288C
6 reactions and 2 genes.

- 2 hydrogen peroxide → 2 H2O + oxygen in the cytoplasm. catalase, encoded by CTT1 [YGR088W]. KEGG ID curated (PR #220)
- formate + NAD → CO2 + NADH in the cytoplasm. formate dehydrogenase, encoded by FDH1 [YOR388C].
- H2O + 2-phosphoglycolate → phosphate + glycolate in the cytoplasm. 2-phosphoglycolate phosphohydrolase, no gene assigned.
- 3-oxalomalate(3-) ⇌ glyoxylate + oxaloacetate in the cytoplasm. 3-oxalomalate glyoxylate-lyase (oxaloacetate-forming), no gene assigned.
- CoA + H+ + 2-hydroxyglutarate ⇌ glyoxylate + H2O + propionyl-CoA in the cytoplasm. seed:rxn00681, no gene assigned. metabolites observed in metabolomics data (PR #156) | model.S(400,3932) curated (PR #222) | model.S(601,3932) curated (PR #222) | model.S(610,3932) curated (PR #222)
- glyoxylate + H2O + propionyl-CoA → CoA + H+ + (2R,3S)-3-methylmalate in the cytoplasm. malate/beta-methylmalate synthase, no gene assigned. metabolites observed in metabolomics data (PR #156)

Genes: CTT1, FDH1